A KEGG organism pathway
Organism: Enterobacter hormaechei CAV1176 (Prokaryotes > Bacteria > Enterobacteria > Enterobacter)
Derived from the reference map by orthology, which does not show that the pathway is active here.

Reactions
* L-Selenocysteine => L-Alanine + Hydrogen selenide. L-Selenocysteine + Reduced acceptor <=> Hydrogen selenide + L-Alanine + Acceptor (R03599, EC 4.4.1.16). Catalysed by cysteine desulfurase / selenocysteine lyase: AB284_15655.
* Hydrogen selenide => Selenophosphoric acid. ATP + Hydrogen selenide + H2O <=> AMP + Selenophosphoric acid + Orthophosphate (R03595, EC 2.7.9.3). Catalysed by selenide, water dikinase: AB284_16090.
* L-Seryl-tRNA(Sec) + Selenophosphoric acid => L-Selenocysteinyl-tRNA(Sec). L-Seryl-tRNA(Sec) + Selenophosphoric acid <=> L-Selenocysteinyl-tRNA(Sec) + Orthophosphate (R08219, EC 2.9.1.1). Catalysed by L-seryl-tRNA(Ser) seleniumtransferase: AB284_02865, AB284_22620.
* Selenate => Adenylyl selenate. ATP + Selenate <=> Diphosphate + Adenylyl selenate (R04929, EC 2.7.7.4). Catalysed by sulfate adenylyltransferase subunit 1: cysN (AB284_07930); sulfate adenylyltransferase subunit 2: AB284_07925.
* Se-Methyl-L-selenocysteine => Methaneselenol. Se-Methyl-L-selenocysteine + H2O <=> Pyruvate + Ammonia + Methaneselenol (R09366, EC 4.4.1.1). Catalysed by cystathionine gamma-lyase: AB284_15630.
* L-Selenocysteine => L-Selenocystathionine. O-Phosphorylhomoserine + L-Selenocysteine <=> L-Selenocystathionine + Orthophosphate (R04944, EC 2.5.1.48). Catalysed by cystathionine gamma-synthase: AB284_04850.
* L-Selenocystathionine => Selenohomocysteine. L-Selenocystathionine + H2O <=> Selenohomocysteine + Ammonia + Pyruvate (R04941, EC 4.4.1.13). Catalysed by cysteine-S-conjugate beta-lyase: AB284_06685; cysteine-S-conjugate beta-lyase: AB284_05615, AB284_15310.
* Selenohomocysteine => L-Selenomethionine. Selenohomocysteine + 5-Methyltetrahydropteroyltri-L-glutamate <=> L-Selenomethionine + Tetrahydropteroyltri-L-glutamate (R09365, EC 2.1.1.13, 2.1.1.14). Catalysed by 5-methyltetrahydrofolate--homocysteine methyltransferase: metH (AB284_23995); 5-methyltetrahydropteroyltriglutamate--homocysteine methyltransferase: AB284_01085, AB284_14620.
* L-Selenomethionine => Methaneselenol. L-Selenomethionine + H2O <=> Methaneselenol + Ammonia + 2-Oxobutanoate (R04770, EC 4.4.1.1). Catalysed by cystathionine gamma-lyase: AB284_15630.
* L-Selenomethionine => Selenomethionyl-tRNA(Met). ATP + L-Selenomethionine + tRNA(Met) <=> AMP + Diphosphate + Selenomethionyl-tRNA(Met) (R04773, EC 6.1.1.10). Catalysed by methionyl-tRNA synthetase: metG (AB284_10625).
* L-Selenocysteine => L-Selenocystathionine. O-Succinyl-L-homoserine + L-Selenocysteine <=> L-Selenocystathionine + Succinate (R04946, EC 2.5.1.48). Catalysed by cystathionine gamma-synthase: AB284_04850.
* Selenite => Hydrogen selenide. Hydrogen selenide + 3 NADP+ + 3 H2O <=> Selenite + 3 NADPH + 5 H+ (R03596, EC 1.8.1.9). Catalysed by thioredoxin reductase (NADPH): AB284_17575.
* Methylselenic acid => Methaneselenol. 2 NADPH + 2 H+ + Methylselenic acid <=> 2 NADP+ + 2 H2O + Methaneselenol (R09372, EC 1.8.1.9). Catalysed by thioredoxin reductase (NADPH): AB284_17575.

Name of this pathway: Selenocompound metabolism - Enterobacter hormaechei CAV1176
KEGG pathway ehm00450
Class: Metabolism > Metabolism of other amino acids
